One subsystem of Pelethenecus_faecipullorum_corn_gapFilled_adapted (ParkinsonLab/Chicken_microbiome), a genome-scale metabolic model of an organism or community that the file does not name: 25 reactions and 1 gene.

1. 2,5-dioxopentanoate:NADP+ 5-oxidoreductase, EC 1.2.1.3, 1.1.1.70
   H2O + NADP + 2,5-Dioxopentanoate ⇌ 2 H+ + 2-Oxoglutarate + NADPH  (cytosol)
   Genes: k141_62_6360_7634
   KEGG R00264; MetaNetX MNXR106443

2. Acetaldehyde:NAD+ oxidoreductase, EC 1.2.1.3, 1.1.1.70
   H2O + NAD + Acetaldehyde → 2 H+ + NADH + Acetate  (cytosol)
   Genes: k141_62_6360_7634
   KEGG R00710; MetaNetX MNXR95749

3. 3-aminopropanal:NAD+ oxidoreductase, EC 1.2.1.3, 1.1.1.70
   2 H+ + NADH + beta-Alanine ⇌ H2O + NAD + 3-Aminopropanal  (cytosol)
   Genes: k141_62_6360_7634
   KEGG R00904; MetaNetX MNXR95748

4. D-Glyceraldehyde:NAD+ oxidoreductase, EC 1.2.1.3, 1.1.1.70
   H2O + NAD + D-Glyceraldehyde → 2 H+ + NADH + Glycerate  (cytosol)
   Genes: k141_62_6360_7634
   KEGG R01752; MetaNetX MNXR100310

5. 4-Aminobutyraldehyde:NAD+ oxidoreductase, EC 1.2.1.3, 1.1.1.70
   H2O + NADP + 4-Aminobutanal → 2 H+ + NADPH + GABA  (cytosol)
   Genes: k141_62_6360_7634
   KEGG R01986; MetaNetX MNXR94991

6. 4-aminobutanal:NAD+ 1-oxidoreductase, EC 1.2.1.3, 1.1.1.70
   H2O + NAD + 4-Aminobutanal → 2 H+ + NADH + GABA  (cytosol)
   Genes: k141_62_6360_7634
   KEGG R02549; MetaNetX MNXR95191

7. Indole-3-acetaldehyde:NAD+ oxidoreductase, EC 1.2.1.3, 1.1.1.70
   H2O + NAD + Indoleacetaldehyde ⇌ 2 H+ + NADH + Indoleacetate  (cytosol)
   Genes: k141_62_6360_7634
   KEGG R02678; MetaNetX MNXR95744

8. 2-Propyn-1-al:NAD+ oxidoreductase, EC 1.2.1.3, 1.1.1.70
   H2O + NAD + 2-Propyn-1-al ⇌ 2 H+ + NADH + Propynoate  (cytosol)
   Genes: k141_62_6360_7634
   KEGG R02940; MetaNetX MNXR107839

9. D-Glucuronolactone:NAD+ oxidoreductase, EC 1.2.1.3, 1.1.1.70
   2 H2O + NAD + Glucurone → 3 H+ + NADH + D-Glucarate  (cytosol)
   Genes: k141_62_6360_7634
   KEGG R02957; MetaNetX MNXR95753

10. 4-Trimethylammoniobutanal:NAD+ 1-oxidoreductase, EC 1.2.1.3, 1.1.1.70
   H2O + NAD + 4-Trimethylammoniobutanal ⇌ 2 H+ + NADH + gamma-butyrobetaine  (cytosol)
   Genes: k141_62_6360_7634
   KEGG R03283; MetaNetX MNXR108074

11. 3,4-Dihydroxyphenylacetaldehyde:NAD+ oxidoreductase, EC 1.2.1.3, 1.1.1.70
   H2O + NAD + Protocatechuatealdehyde ⇌ 2 H+ + NADH + Homoprotocatechuate  (cytosol)
   Genes: k141_62_6360_7634
   KEGG R03300; MetaNetX MNXR94831

12. (S)-Methylmalonate semialdehyde:NAD+ oxidoreductase, EC 1.2.1.3, 1.1.1.70
   H2O + NAD + 3-Oxo-2-methylpropanoate ⇌ 2 H+ + NADH + Methylmalonate  (cytosol)
   Genes: k141_62_6360_7634

13. Imidazole acetaldehyde:NAD+ oxidoreductase, EC 1.2.1.3, 1.1.1.70
   H2O + NAD + Imidazole acetaldehyde ⇌ 2 H+ + NADH + 4-Imidazoleacetate  (cytosol)
   Genes: k141_62_6360_7634
   KEGG R04065; MetaNetX MNXR95745

14. 3alpha,7alpha-Dihydroxy-5beta-cholestan-26-al:NAD+ oxidoreductase, EC 1.2.1.3, 1.1.1.70
   H2O + NAD + 3alpha,7alpha-Dihydroxy-5beta-cholestan-26-al ⇌ 2 H+ + NADH + 3alpha,7alpha-Dihydroxy-5beta-cholestanate  (cytosol)
   Genes: k141_62_6360_7634
   KEGG R04506; MetaNetX MNXR108934

15. 3,4-Dihydroxymandelaldehyde:NAD+ oxidoreductase, EC 1.2.1.3, 1.1.1.70
   H2O + NAD + 3,4-Dihydroxymandelaldehyde ⇌ 2 H+ + NADH + Dihydroxymandelic acid  (cytosol)
   Genes: k141_62_6360_7634
   KEGG R04882; MetaNetX MNXR109188

16. 3-Methoxy-4-hydroxyphenylglycolaldehyde:NAD+ oxidoreductase, EC 1.2.1.3, 1.1.1.70
   H2O + NAD + 3-Methoxy-4-hydroxyphenylglycolaldehyde ⇌ 2 H+ + NADH + Vanillylmandelic acid  (cytosol)
   Genes: k141_62_6360_7634
   KEGG R04891; MetaNetX MNXR109196

17. 5-Hydroxyindoleacetaldehyde:NAD+ oxidoreductase, EC 1.2.1.3, 1.1.1.70
   H2O + NAD + 5-Hydroxyindoleacetaldehyde ⇌ 2 H+ + NADH + 5-Hydroxyindoleacetate  (cytosol)
   Genes: k141_62_6360_7634
   KEGG R04903; MetaNetX MNXR109205

18. N4-Acetylaminobutanal:NAD+ oxidoreductase, EC 1.2.1.3, 1.1.1.70
   H2O + NAD + N4-Acetylaminobutanal ⇌ 2 H+ + NADH + 4-Acetamidobutanoate  (cytosol)
   Genes: k141_62_6360_7634
   KEGG R05050; MetaNetX MNXR101805

19. Chloroacetaldehyde:NAD+ oxidoreductase, EC 1.2.1.3, 1.1.1.70
   H2O + NAD + 2-Chloroethanal ⇌ 2 H+ + NADH + Chloroacetic acid  (cytosol)
   Genes: k141_62_6360_7634
   KEGG R05286; MetaNetX MNXR109457

20. Aldehyde:NAD+ oxidoreductase, EC 1.2.1.3, 1.1.1.70
   H2O + NAD + Perillaldehyde ⇌ 2 H+ + NADH + Perillic acid  (cytosol)
   Genes: k141_62_6360_7634
   KEGG R06366; MetaNetX MNXR110183

21. 1-octanal dehydrogenase (NAD+), EC 1.2.1.3, 1.1.1.70
   H2O + NAD + octanal ⇌ 2 H+ + NADH + octanoate  (cytosol)
   Genes: k141_62_6360_7634
   MetaNetX MNXR95760

22. fatty aldehyde dehydrogenase, EC 1.2.1.3, 1.1.1.70
   H2O + NAD + 1-Octanal ⇌ 2 H+ + NADH + octanoate  (cytosol)
   Genes: k141_62_6360_7634

23. aldehyde dehydrogenase, putative / antiquitin, putative, EC 1.2.1.3, 1.1.1.70
   H2O + NADP + Acetaldehyde → 2 H+ + NADPH + Acetate  (cytosol)
   Genes: k141_62_6360_7634

24. 3-Butyn-1-al:NAD+ oxidoreductase, EC 1.2.1.3, 1.1.1.70
   H2O + NAD + 3-Butyn-1-al ⇌ 2 H+ + NADH + 3-Butynoate  (cytosol)
   Genes: k141_62_6360_7634

25. ALDEHYDE DEHYDROGENASE, EC 1.2.1.3, 1.1.1.70
   H2O + NAD + 2-Oxopropanal → 2 H+ + Pyruvate + NADH  (cytosol)
   Genes: k141_62_6360_7634

Subsystem: limonene degradation IV (anaerobic)